AGORA2 Klebsiella pneumoniae NTUH K2044: Miscellaneous
Organism: Klebsiella pneumoniae NTUH K2044
18 reactions and 47 genes.
Reactions are grouped by the subsystem they have in other AGORA2 strains.

reaction | equation | compartment | EC | gene rule | PMID
AAPAT: ADP:alpha-D-aldose-1-phosphate adenylyltransferase | ADP + beta-L-Aldose 1-phosphate <=> ADP-aldose + hydrogenphosphate | cytoplasm | - | WP_014907017.1 | -
AMDH: Amide hydrolase | Amide + Water <=> R total + Ammonium | cytoplasm | - | KP1_RS00515 or KP1_RS12955 or WP_004177969.1 | -
CSDPGS: cyclic 2,3-diphosphoglycerate synthase | 2,3-bisphosphonato-D-glycerate(5-) + ATP + proton <=> ADP + Cyclic 2,3-bisphospho-D-glycerate + hydrogenphosphate | cytoplasm | - | KP1_RS20440 or WP_004181093.1 | -
GLYALDPP: D-Glyceraldehyde 3-phosphate phosphatase | L-arginine + Glyceraldehyde 3-phosphate <=> proton + L-N2-(2-Carboxyethyl)arginine + hydrogenphosphate | cytoplasm | - | WP_015875192.1 or KP1_RS22890 | -
H2CO3D: Carboxylic Acid Dissociation | Carbon dioxide + Water <=> proton + Bicarbonate | cytoplasm | 4.2.1.1 | WP_012737246.1 or WP_002907811.1 or KP1_RS14460 or KP1_RS04620 or KP1_RS02810 or WP_004214543.1 or WP_002888821.1 or WP_012737673.1 or WP_012737593.1 | -
HMR_9492: Peptidylproline Cis-Trans-Isomerase | Peptidylproline-(Omega=0) <=> Peptidylproline-(Omega=180) | cytoplasm | 5.2.1.8 | WP_004177252.1 or WP_002920140.1 or WP_041937758.1 | -
HMR_9522: Aminoacyl-tRNA Aminoacylhydrolase | N-Substituted-Aminoacyl-tRNA + Water => N-Substituted-Amino-Acid + tRNA | cytoplasm | 3.1.1.29 | KP1_RS00885 | -
HMR_9532: Peptide-L-Aspartate, 2-Oxoglutarate:Oxygen Oxidoreductase (3-Hydroxylating) | Peptide-L-Aspartate + 2-Oxoglutarate + O2 => Peptide-3-Hydroxy-L-Aspartate + Carbon dioxide + Succinate | cytoplasm | 1.14.11.16 | WP_004183607.1 or KP1_RS09365 | -
HMR_9801: GTP:5-Hydroxy-L-Lysine O-Phosphotransferase | GTP + erythro-5-hydroxy-L-lysinium(1+) <=> 5-phosphonooxy-L-lysine + GDP | cytoplasm | 2.7.1.81 | WP_002913833.1 | -
OACL: 2-Oxo-acid carboxy-lyase | 2-Oxocarboxylate + proton <=> Aldehyde + Carbon dioxide | cytoplasm | - | KP1_RS18545 | -
POHNADOR: primary_alcohol:NAD+ oxidoreductase | Primary alcohol + Nicotinamide adenine dinucleotide <=> Aldehyde + proton + Nicotinamide adenine dinucleotide - reduced | cytoplasm | - | KP1_RS26760 or KP1_RS25110 or KP1_RS02800 or WP_004177639.1 or KP1_RS12445 or WP_004151585.1 or KP1_RS15440 or WP_002907491.1 or WP_004190212.1 or KP1_RS14455 or KP1_RS13615 or KP1_RS24265 or WP_004190773.1 or WP_014906811.1 or WP_004151164.1 | -
OHNADOR: alcohol:NAD+ oxidoreductase | 2-Hydroxymethylnaphthalene + Nicotinamide adenine dinucleotide <=> 2-Naphthaldehyde + proton + Nicotinamide adenine dinucleotide - reduced | cytoplasm | - | KP1_RS02800 or KP1_RS25110 or KP1_RS26760 or WP_004151585.1 or KP1_RS15440 or KP1_RS12445 or WP_004177639.1 or KP1_RS13615 or WP_004190212.1 or KP1_RS14455 or WP_002907491.1 or WP_004151164.1 or WP_004190773.1 or WP_014906811.1 or KP1_RS24265 | -
OHOR: alcohol:NAD+ oxidoreductase | 1-Hydroxymethylnaphthalene + Nicotinamide adenine dinucleotide <=> 1-Naphthaldehyde + proton + Nicotinamide adenine dinucleotide - reduced | cytoplasm | - | KP1_RS24265 or WP_004190773.1 or WP_014906811.1 or WP_004151164.1 or WP_002907491.1 or KP1_RS14455 or WP_004190212.1 or KP1_RS13615 or WP_004177639.1 or KP1_RS12445 or WP_004151585.1 or KP1_RS15440 or KP1_RS26760 or KP1_RS25110 or KP1_RS02800 | -
OPMEPH: Orthophosphoric-monoester phosphohydrolase (alkaline optimum) | Water + Phosphate monoester <=> proton + alcohol + hydrogenphosphate | cytoplasm | - | WP_012737702.1 or WP_004151530.1 | -
PDT: NAD+:peptide-diphthamide N-(ADP-D-ribosyl)transferase | Nicotinamide adenine dinucleotide + Peptide diphthamide <=> proton + Nicotinamide + Peptide N-(ADP-D-ribosyl)diphthamide | cytoplasm | - | WP_002887787.1 or KP1_RS03855 | -
PPH: [Acetyl-CoA carboxylase] phosphate phosphohydrolase | [Acetyl-CoA carboxylase] phosphate + Water <=> [Acetyl-CoA carboxylase] + proton + hydrogenphosphate | cytoplasm | - | WP_015875029.1 | -
PRDX: Peroxidase (Multiple Substrates) | Hydrogen peroxide + methanol => formaldehyde + 2 Water | cytoplasm | 1.11.1.21, 1.11.1.6, 1.11.1.7 | KP1_RS13405 or KP1_RS13405 or WP_004147893.1 | -
SOHOR: Secondary_alcohol:NAD+ oxidoreductase | Secondary alcohol + Nicotinamide adenine dinucleotide <=> proton + Ketone + Nicotinamide adenine dinucleotide - reduced | cytoplasm | - | WP_004151164.1 or WP_004190773.1 or WP_014906811.1 or KP1_RS24265 or KP1_RS13615 or WP_004190212.1 or KP1_RS14455 or WP_002907491.1 or KP1_RS15440 or WP_004151585.1 or KP1_RS12445 or WP_004177639.1 or KP1_RS02800 or KP1_RS25110 or KP1_RS26760 | -

Genes: WP_014907017.1, KP1_RS00515, KP1_RS12955, WP_004177969.1, KP1_RS20440, WP_004181093.1, WP_015875192.1, KP1_RS22890, WP_012737246.1, WP_002907811.1, KP1_RS14460, KP1_RS04620, KP1_RS02810, WP_004214543.1, WP_002888821.1, WP_012737673.1, WP_012737593.1, WP_004177252.1, WP_002920140.1, WP_041937758.1, KP1_RS00885, WP_004183607.1, KP1_RS09365, WP_002913833.1, KP1_RS18545, KP1_RS02800, KP1_RS25110, KP1_RS26760, WP_004151585.1, KP1_RS15440, KP1_RS12445, WP_004177639.1, KP1_RS13615, WP_004190212.1, KP1_RS14455, WP_002907491.1, WP_004151164.1, WP_004190773.1, WP_014906811.1, KP1_RS24265, WP_012737702.1, WP_004151530.1, WP_002887787.1, KP1_RS03855, WP_015875029.1, KP1_RS13405, WP_004147893.1